AGORA2 Paeniclostridium sordellii VPI 9048: Terpenoid backbone biosynthesis
Organism: Paeniclostridium sordellii VPI 9048
14 reactions and 10 genes.
Reactions are grouped by the subsystem they have in other AGORA2 strains.

1. 1-deoxy-D-xylulose 5-phosphate synthase, EC 4.1.3.37
   Glyceraldehyde 3-phosphate + proton + Pyruvate -> Carbon dioxide + 1-deoxy-D-xylulose 5-phosphate  (cytoplasm)
   Genes: Paeniclostridium_sordellii_VPI_9048__.RAST.CDS.2226 or Paeniclostridium_sordellii_VPI_9048__.RAST.CDS.2628

2. 1-deoxy-D-xylulose reductoisomerase, reversible, EC 1.1.1.267
   1-deoxy-D-xylulose 5-phosphate + proton + Nicotinamide adenine dinucleotide phosphate - reduced <-> 2-C-methyl-D-erythritol 4-phosphate + Nicotinamide adenine dinucleotide phosphate  (cytoplasm)
   Genes: Paeniclostridium_sordellii_VPI_9048__.RAST.CDS.1099

3. 2-C-methyl-D-erythritol 4-phosphate cytidylyltransferase, EC 2.7.7.60
   2-C-methyl-D-erythritol 4-phosphate + CTP + proton -> 4-(cytidine 5-diphospho)-2-C-methyl-D-erythritol + Diphosphate  (cytoplasm)
   Genes: Paeniclostridium_sordellii_VPI_9048__.RAST.CDS.437

4. 4-(cytidine 5-diphospho)-2-C-methyl-D-erythritol kinase, EC 2.7.1.148
   4-(cytidine 5-diphospho)-2-C-methyl-D-erythritol + ATP -> 2-phospho-4-(cytidine 5-diphospho)-2-C-methyl-D-erythritol + ADP + proton  (cytoplasm)
   Genes: Paeniclostridium_sordellii_VPI_9048__.RAST.CDS.3492

5. 2-C-methyl-D-erythritol 2,4-cyclodiphosphate synthase, EC 4.6.1.12
   2-phospho-4-(cytidine 5-diphospho)-2-C-methyl-D-erythritol -> 2-C-methyl-D-erythritol 2,4-cyclodiphosphate + CMP  (cytoplasm)
   Genes: Paeniclostridium_sordellii_VPI_9048__.RAST.CDS.438

6. 2C-methyl-D-erythritol 2,4 cyclodiphosphate dehydratase, EC 1.17.7.1
   2-C-methyl-D-erythritol 2,4-cyclodiphosphate + Nicotinamide adenine dinucleotide - reduced -> 1-hydroxy-2-methyl-2-(E)-butenyl 4-diphosphate + Water + Nicotinamide adenine dinucleotide  (cytoplasm)
   Genes: Paeniclostridium_sordellii_VPI_9048__.RAST.CDS.1097

7. 1-hydroxy-2-methyl-2-(E)-butenyl 4-diphosphate reductase (dmpp), EC 1.17.1.2
   1-hydroxy-2-methyl-2-(E)-butenyl 4-diphosphate + proton + Nicotinamide adenine dinucleotide - reduced -> Dimethylallyl diphosphate + Water + Nicotinamide adenine dinucleotide  (cytoplasm)
   Genes: Paeniclostridium_sordellii_VPI_9048__.RAST.CDS.2825

8. 4-hydroxy-3-methylbut-2-enyl diphosphate reductase (NADP), reversible, EC 1.17.1.2
   1-hydroxy-2-methyl-2-(E)-butenyl 4-diphosphate + proton + Nicotinamide adenine dinucleotide phosphate - reduced <-> Dimethylallyl diphosphate + Water + Nicotinamide adenine dinucleotide phosphate  (cytoplasm)
   Genes: Paeniclostridium_sordellii_VPI_9048__.RAST.CDS.2825

9. 1-hydroxy-2-methyl-2-(E)-butenyl 4-diphosphate reductase (ipdp), EC 1.17.1.2
   1-hydroxy-2-methyl-2-(E)-butenyl 4-diphosphate + proton + Nicotinamide adenine dinucleotide - reduced -> Water + Isopentenyl diphosphate + Nicotinamide adenine dinucleotide  (cytoplasm)
   Genes: Paeniclostridium_sordellii_VPI_9048__.RAST.CDS.2825

10. geranylgeranyltranstransferase, EC 2.5.1.81
   2-trans,6-trans,10-trans-geranylgeranyl diphosphate(3-) + Isopentenyl diphosphate -> all-trans-Pentaprenyl diphosphate + Diphosphate  (cytoplasm)
   Genes: Paeniclostridium_sordellii_VPI_9048__.RAST.CDS.3221 or Paeniclostridium_sordellii_VPI_9048__.RAST.CDS.3300

11. trans-pentaprenyltranstransferase, EC 2.5.1.90
   Isopentenyl diphosphate + all-trans-Pentaprenyl diphosphate -> all-trans-Hexaprenyl diphosphate + Diphosphate  (cytoplasm)
   Genes: Paeniclostridium_sordellii_VPI_9048__.RAST.CDS.3300 or Paeniclostridium_sordellii_VPI_9048__.RAST.CDS.3221

12. trans-hexaprenyltranstransferase, EC 2.5.1.30
   all-trans-Hexaprenyl diphosphate + Isopentenyl diphosphate -> all-trans-Heptaprenyl diphosphate + Diphosphate  (cytoplasm)
   Genes: unknown gene and (Paeniclostridium_sordellii_VPI_9048__.RAST.CDS.3300 or Paeniclostridium_sordellii_VPI_9048__.RAST.CDS.3221)

13. all-trans-Heptaprenyltransferase, EC 2.5.1.90
   all-trans-Heptaprenyl diphosphate + Isopentenyl diphosphate -> all-trans-Octaprenyl diphosphate + Diphosphate  (cytoplasm)

14. isopentenyl-diphosphateNAD(P)+ oxidoreductase, EC 1.17.1.2
   1-hydroxy-2-methyl-2-(E)-butenyl 4-diphosphate + proton + Nicotinamide adenine dinucleotide phosphate - reduced -> Water + Isopentenyl diphosphate + Nicotinamide adenine dinucleotide phosphate  (cytoplasm)
   Genes: Paeniclostridium_sordellii_VPI_9048__.RAST.CDS.2825